Path2Models BMID000000142209: Tryptophan metabolism
Organism: Shimwellia blattae (strain ATCC 29907 / DSM 4481 / JCM 1650 / NBRC 105725 / CDC 9005-74)
6 reactions and 10 genes.
The model assigns no subsystems; reactions are grouped by the KEGG pathway of their KEGG reaction, so a group may be only a fragment of its pathway. Arrows are two-way because the pipeline did not curate directions.

1. (S)-3-Hydroxybutanoyl-CoA hydro-lyase, EC 4.2.1.-, 4.2.1.116, 4.2.1.17, 4.2.1.55
   H2O + crotonoyl-CoA(4-) <-> (S)-3-hydroxybutanoyl-CoA(4-)  (intracellular)
   Genes: EBL_c12140 or EBL_c16610 or EBL_c37460

2. (S)-3-Hydroxybutanoyl-CoA:NAD+ oxidoreductase, EC 1.1.1.157, 1.1.1.211, 1.1.1.35
   H(+) + NADH(2-) + acetoacetyl-CoA(4-) <-> (S)-3-hydroxybutanoyl-CoA(4-) + NAD(+)  (intracellular)
   Genes: EBL_c12140 or EBL_c37460 or EBL_c16630

3. 2-oxoadipate dehydrogenase complex, EC 1.2.1.52, 1.2.4.2, 1.8.1.4, 2.3.1.61
   CoA + 2-oxoadipate(2-) + NAD(+) <-> NADH(2-) + CO(2) + glutaryl-CoA(5-)  (intracellular)
   Genes: EBL_c26680

4. 3-(indol-3-yl)pyruvate carboxy-lyase [(2-indol-3-yl)acetaldehyde-forming], EC 4.1.1.43, 4.1.1.74
   H(+) + 3-(indol-3-yl)pyruvate <-> CO(2) + indole-3-acetaldehyde  (intracellular)
   Genes: EBL_c11250

5. Acetyl-CoA:acetyl-CoA C-acetyltransferase, EC 2.3.1.16, 2.3.1.9
   CoA + acetoacetyl-CoA(4-) <-> 2 acetyl-CoA(4-)  (intracellular)
   Genes: EBL_c07850 or EBL_c31010

6. R02670, EC 1.11.1.21, 1.11.1.6
   2 H(+) + 2 hydrogen peroxide + 2 superoxide + Cinnavalininate <-> 2 3-hydroxyanthranilate + 4 dioxygen  (intracellular)
   Genes: EBL_c12910 or EBL_c09280

Genes: EBL_c12140, EBL_c37460, EBL_c16630, EBL_c16610, EBL_c07850, EBL_c31010, EBL_c12910, EBL_c09280, EBL_c11250, EBL_c26680